Folate biosynthesis - Prochlorococcus marinus subsp. pastoris CCMP1986
KEGG pathway pmm00790
Organism: Prochlorococcus marinus subsp. pastoris CCMP1986 (Prokaryotes > Bacteria > Cyanobacteriota > Prochlorococcus)
The steps and any description are KEGG's general ones. This genome's genes are matched to them by orthology.
Class: Metabolism > Metabolism of cofactors and vitamins

[PreQ1 biosynthesis, GTP => 7-Aminomethyl-7-deazaguanine (module M00988, complete in this genome)]
1. GTP => Formamidopyrimidine nucleoside triphosphate. GTP + H2O <=> Formamidopyrimidine nucleoside triphosphate (R00428, EC 3.5.4.16). Catalysed by GTP cyclohydrolase IA: folE (PMM0536).
2. Formamidopyrimidine nucleoside triphosphate => 2,5-Diaminopyrimidine nucleoside triphosphate. Formamidopyrimidine nucleoside triphosphate + H2O <=> 2,5-Diaminopyrimidine nucleoside triphosphate + Formate (R05046, EC 3.5.4.16). Catalysed by GTP cyclohydrolase IA: folE.
3. 2,5-Diaminopyrimidine nucleoside triphosphate <=> 2,5-Diamino-6-(5'-triphosphoryl-3',4'-trihydroxy-2'-oxopentyl)-amino-4-oxopyrimidine (R05048, EC 3.5.4.16). Catalysed by GTP cyclohydrolase IA: folE.
4. 2,5-Diamino-6-(5'-triphosphoryl-3',4'-trihydroxy-2'-oxopentyl)-amino-4-oxopyrimidine => 7,8-Dihydroneopterin 3'-triphosphate. 7,8-Dihydroneopterin 3'-triphosphate + H2O <=> 2,5-Diamino-6-(5'-triphosphoryl-3',4'-trihydroxy-2'-oxopentyl)-amino-4-oxopyrimidine (R04639, EC 3.5.4.16). Catalysed by GTP cyclohydrolase IA: folE.
5. 7,8-Dihydroneopterin 3'-triphosphate => 6-Carboxy-5,6,7,8-tetrahydropterin. 7,8-Dihydroneopterin 3'-triphosphate + H2O <=> 6-Carboxy-5,6,7,8-tetrahydropterin + Acetaldehyde + Triphosphate (R09959, EC 4.1.2.50). Catalysed by 6-pyruvoyltetrahydropterin/6-carboxytetrahydropterin synthase: PMM0106, PMM0579.
6. 6-Carboxy-5,6,7,8-tetrahydropterin => 7-Carboxy-7-carbaguanine. 6-Carboxy-5,6,7,8-tetrahydropterin <=> 7-Carboxy-7-carbaguanine + Ammonia (R10002, EC 4.3.99.3). Catalysed by 7-carboxy-7-deazaguanine synthase: PMM1690.
7. 7-Carboxy-7-carbaguanine => 7-Cyano-7-carbaguanine. 2 ATP + Ammonia + 7-Carboxy-7-carbaguanine <=> 2 AMP + 2 Diphosphate + 7-Cyano-7-carbaguanine (R09978, EC 6.3.4.20). Catalysed by 7-cyano-7-deazaguanine synthase: PMM1691.
8. 7-Cyano-7-carbaguanine => 7-Aminomethyl-7-carbaguanine. 7-Aminomethyl-7-carbaguanine + 2 NADP+ <=> 7-Cyano-7-carbaguanine + 2 NADPH + 2 H+ (R07605, EC 1.7.1.13). Catalysed by 7-cyano-7-deazaguanine reductase: PMM1461.

[Tetrahydrofolate biosynthesis, GTP => THF (module M00126, partly present)]
1. GTP => Formamidopyrimidine nucleoside triphosphate. Reaction R00428 (folE), as in step 1 of module M00988.
2. Formamidopyrimidine nucleoside triphosphate => 2,5-Diaminopyrimidine nucleoside triphosphate. Reaction R05046 (folE), as in step 2 of module M00988.
3. 2,5-Diaminopyrimidine nucleoside triphosphate => 2,5-Diamino-6-(5'-triphosphoryl-3',4'-trihydroxy-2'-oxopentyl)-amino-4-oxopyrimidine. Reaction R05048 (folE), as in step 3 of module M00988.
4. 2,5-Diamino-6-(5'-triphosphoryl-3',4'-trihydroxy-2'-oxopentyl)-amino-4-oxopyrimidine => 7,8-Dihydroneopterin 3'-triphosphate. Reaction R04639 (folE), as in step 4 of module M00988.
5. 7,8-Dihydroneopterin 3'-triphosphate => Dihydroneopterin phosphate. Reaction R04638. No gene is listed for this step.
6. Dihydroneopterin phosphate => 7,8-Dihydroneopterin. Reaction R04621. No gene is listed for this step.
7. 7,8-Dihydroneopterin => 6-(Hydroxymethyl)-7,8-dihydropterin. 7,8-Dihydroneopterin <=> Glycolaldehyde + 6-(Hydroxymethyl)-7,8-dihydropterin (R03504, EC 4.1.2.25). Catalysed by 7,8-dihydroneopterin aldolase/epimerase/oxygenase: folB (PMM0591).
8. 6-(Hydroxymethyl)-7,8-dihydropterin => 6-Hydroxymethyl-7,8-dihydropterin diphosphate. ATP + 6-(Hydroxymethyl)-7,8-dihydropterin <=> AMP + 6-Hydroxymethyl-7,8-dihydropterin diphosphate (R03503, EC 2.7.6.3). Catalysed by 2-amino-4-hydroxy-6-hydroxymethyldihydropteridine diphosphokinase: folK (PMM0287).
9. From the product of step 7: 6-(Hydroxymethyl)-7,8-dihydropterin => Dihydropteroate. 6-(Hydroxymethyl)-7,8-dihydropterin + 4-Aminobenzoate <=> Dihydropteroate + H2O (R03066, EC 2.5.1.15). Catalysed by dihydropteroate synthase: folP (PMM0830).
10. From the product of step 8: 6-Hydroxymethyl-7,8-dihydropterin diphosphate => Dihydropteroate. 6-Hydroxymethyl-7,8-dihydropterin diphosphate + 4-Aminobenzoate <=> Diphosphate + Dihydropteroate (R03067, EC 2.5.1.15). Catalysed by dihydropteroate synthase: folP.
11. Dihydropteroate => Dihydrofolate. ATP + Dihydropteroate + L-Glutamate <=> ADP + Orthophosphate + Dihydrofolate (R02237, EC 6.3.2.12, 6.3.2.17). Catalysed by dihydrofolate synthase / folylpolyglutamate synthase: folC (PMM1302).
12. Dihydrofolate <=> Tetrahydrofolate. Reaction R00936 or R00939. No gene is listed for this step.

[Further reactions]
- GTP => 2,5-Diamino-6-(5-phospho-D-ribosylamino)pyrimidin-4(3H)-one. GTP + 4 H2O <=> Formate + 2,5-Diamino-6-(5-phospho-D-ribosylamino)pyrimidin-4(3H)-one + 2 Orthophosphate (R00425, EC 3.5.4.25). Catalysed by 3,4-dihydroxy 2-butanone 4-phosphate synthase / GTP cyclohydrolase II: ribA_ribB (PMM0893).
- 7,8-Dihydroneopterin 3'-triphosphate => 6-Pyruvoyltetrahydropterin. 7,8-Dihydroneopterin 3'-triphosphate <=> 6-Pyruvoyltetrahydropterin + Triphosphate (R04286, EC 4.2.3.12). Catalysed by 6-pyruvoyltetrahydropterin/6-carboxytetrahydropterin synthase: PMM0106, PMM0579.
- 7,8-Dihydroneopterin => 7,8-Dihydroxanthopterin. 7,8-Dihydroneopterin + Oxygen <=> 7,8-Dihydroxanthopterin + Formate + Glycolaldehyde (R11037, EC 1.13.11.81). Catalysed by 7,8-dihydroneopterin aldolase/epimerase/oxygenase: folB.
- 7,8-Dihydroneopterin <=> 7,8-Dihydromonapterin (R11073, EC 5.1.99.8). Catalysed by 7,8-dihydroneopterin aldolase/epimerase/oxygenase: folB.
- Tetrahydrofolate <=> THF-L-glutamate. ATP + Tetrahydrofolate + L-Glutamate <=> ADP + Orthophosphate + THF-L-glutamate (R00942, EC 6.3.2.17). Catalysed by dihydrofolate synthase / folylpolyglutamate synthase: folC.
- 4a-Hydroxytetrahydrobiopterin => Dihydrobiopterin. 4a-Hydroxytetrahydrobiopterin <=> Dihydrobiopterin + H2O (R04734, EC 4.2.1.96). Catalysed by 4a-hydroxytetrahydrobiopterin dehydratase: PMM0491.
- Chorismate => 4-Amino-4-deoxychorismate. Chorismate + L-Glutamine <=> 4-Amino-4-deoxychorismate + L-Glutamate (R01716, EC 2.6.1.85). Catalysed by para-aminobenzoate synthetase component II: pabA (PMM0184); para-aminobenzoate synthetase component I: PMM1692.
- THF-polyglutamate <=> THF-polyglutamate. ATP + THF-polyglutamate(n) + L-Glutamate <=> ADP + Orthophosphate + THF-polyglutamate(n+1) (R04241, EC 6.3.2.17). Catalysed by dihydrofolate synthase / folylpolyglutamate synthase: folC.

[Compounds on the reference map, across all species]
GTP; Tetrahydrofolate; 5-Phospho-alpha-D-ribose 1-diphosphate; 4-Hydroxybenzoate; Chorismate; Glycolaldehyde; Dihydrobiopterin; Tetrahydrobiopterin; Dihydrofolate; Folate; 4-Aminobenzoate; Sepiapterin; Dihydropteroate; 5,6,7,8-Tetrahydromethanopterin; 6-(Hydroxymethyl)-7,8-dihydropterin; 2,5-Diamino-6-(5-phospho-D-ribosylamino)pyrimidin-4(3H)-one; Pyrimidodiazepine; 7,8-Dihydrobiopterin; THF-polyglutamate; 6-Pyruvoyltetrahydropterin; 6-Lactoyl-5,6,7,8-tetrahydropterin; 6-Hydroxymethyl-7,8-dihydropterin diphosphate; 7,8-Dihydroneopterin; 7,8-Dihydroneopterin 3'-triphosphate; Formamidopyrimidine nucleoside triphosphate; 2,5-Diaminopyrimidine nucleoside triphosphate; Molybdopterin; Dihydroneopterin phosphate; Neopterin; 7,8-Dihydromethanopterin; 2,5-Diamino-6-(5'-triphosphoryl-3',4'-trihydroxy-2'-oxopentyl)-amino-4-oxopyrimidine; Biopterin; THF-L-glutamate; 4-Amino-4-deoxychorismate; 4a-Hydroxytetrahydrobiopterin; 7-Cyano-7-carbaguanine; 7-Aminomethyl-7-carbaguanine; Molybdoenzyme molybdenum cofactor; Precursor Z; Tetrahydrosarcinapterin; Adenylated molybdopterin; Guanylyl molybdenum cofactor; 6-Carboxy-5,6,7,8-tetrahydropterin; 7-Carboxy-7-carbaguanine; L-threo-Tetrahydrobiopterin; 4-(beta-D-Ribofuranosyl)aniline 5'-phosphate; N-[(7,8-Dihydropterin-6-yl)methyl]-4-(beta-D-ribofuranosyl)aniline 5'-phosphate; 7,8-Dihydroneopterin 2'-phosphate; 7,8-Dihydroneopterin 2',3'-cyclic phosphate; 5,6,7,8-Tetrahydromonapterin; 7,8-Dihydromonapterin; 7,8-Dihydroxanthopterin; 7,8-Dihydromonapterin 3'-triphosphate; 4-(beta-D-Ribofuranosyl)phenol 5'-phosphate; (8S)-3',8-Cyclo-7,8-dihydroguanosine 5'-triphosphate; Cytidylyl molybdenum cofactor; Thio-molybdenum cofactor; 6-(1'-Hydroxy-2'-oxopropyl)-tetrahydropterin

[Modules complete in this genome]
- PreQ1 biosynthesis, GTP => 7-Aminomethyl-7-deazaguanine (M00988)

[Related pathways]
- Purine metabolism; Phenylalanine, tyrosine and tryptophan biosynthesis; One carbon pool by folate; Methane metabolism
